A KEGG organism pathway
Organism: Maribacter cobaltidurans (Prokaryotes > Bacteria > Bacteroidota > Maribacter) (part 7 of 7)
Derived from the reference map by orthology, which does not show that the pathway is active here.

Further reactions:
D-Gal alpha 1->6D-Gal alpha 1->6D-Glucose <=> D-Galactose. D-Gal alpha 1->6D-Gal alpha 1->6D-Glucose + H2O <=> D-Galactose + Melibiose (R05549, EC 3.2.1.22). Catalysed by alpha-galactosidase: CJ263_02515.
Raffinose <=> Stachyose. Stachyose + H2O <=> Raffinose + D-Galactose (R03634, EC 3.2.1.22). Catalysed by alpha-galactosidase: CJ263_02515.
sn-Glycerol 3-phosphate <=> Glycerone phosphate. sn-Glycerol 3-phosphate + NAD+ <=> Glycerone phosphate + NADH + H+ (R00842, EC 1.1.1.94). Catalysed by glycerol-3-phosphate dehydrogenase (NAD(P)+): CJ263_09200.
sn-Glycerol 3-phosphate <=> Glycerone phosphate. sn-Glycerol 3-phosphate + NADP+ <=> Glycerone phosphate + NADPH + H+ (R00844, EC 1.1.1.94). Catalysed by glycerol-3-phosphate dehydrogenase (NAD(P)+): CJ263_09200.
sn-Glycerol 3-phosphate <=> Glycerol. ATP + Glycerol <=> ADP + sn-Glycerol 3-phosphate (R00847, EC 2.7.1.30). Catalysed by glycerol kinase: glpK (CJ263_09185).
sn-Glycerol 3-phosphate <=> Glycerone phosphate. sn-Glycerol 3-phosphate + FAD <=> Glycerone phosphate + FADH2 (R00848, EC 1.1.5.3). Catalysed by glycerol-3-phosphate dehydrogenase: CJ263_09190.
1-Organyl-2-lyso-sn-glycero-3-phosphocholine <=> 1-Radyl-2-acyl-sn-glycero-3-phosphocholine. 1-Radyl-2-acyl-sn-glycero-3-phosphocholine + H2O <=> 1-Organyl-2-lyso-sn-glycero-3-phosphocholine + Carboxylate (R07387, EC 3.1.1.4). Catalysed by phospholipase A1/A2: CJ263_03065.
1,2-Diacyl-sn-glycerol <=> Phosphatidate. ATP + 1,2-Diacyl-sn-glycerol <=> ADP + Phosphatidate (R02240, EC 2.7.1.107). Catalysed by diacylglycerol kinase (ATP): CJ263_02625, CJ263_11335.
N-Acetyl-D-glucosamine 6-phosphate <=> N-Acetylmuramic acid 6-phosphate. (R)-Lactate + N-Acetyl-D-glucosamine 6-phosphate <=> N-Acetylmuramic acid 6-phosphate + H2O (R08555, EC 4.2.1.126). Catalysed by N-acetylmuramic acid 6-phosphate etherase: murQ (CJ263_00765).
1-Aminocyclopropane-1-carboxylate <=> 2-Oxobutanoate. 1-Aminocyclopropane-1-carboxylate + H2O <=> 2-Oxobutanoate + Ammonia (R00997, EC 3.5.99.7). Catalysed by 1-aminocyclopropane-1-carboxylate deaminase: CJ263_12630.
Lactosylceramide <=> Globotriaosylceramide. H2O + Globotriaosylceramide <=> D-Galactose + Lactosylceramide (R05961, EC 3.2.1.22). Catalysed by alpha-galactosidase: CJ263_02515.
Globotriaosylceramide <=> Globoside. H2O + Globoside <=> N-Acetyl-D-galactosamine + Globotriaosylceramide (R05963, EC 3.2.1.52). Catalysed by hexosaminidase: CJ263_01895, CJ263_06755.
GM3 <=> GM2. GM2 + H2O <=> GM3 + N-Acetyl-D-galactosamine (R06004, EC 3.2.1.52). Catalysed by hexosaminidase: CJ263_01895, CJ263_06755.
4-Deoxy-L-threo-hex-4-enopyranuronate <=> 5-Dehydro-4-deoxy-D-glucuronate (R13196, EC 4.2.99.25). Catalysed by unsaturated pyranuronate lyase: CJ263_03725.
Cardiolipin <=> Phosphatidylglycerol. 2 Phosphatidylglycerol <=> Cardiolipin + Glycerol (R07390, EC 2.7.8.-). Catalysed by cardiolipin synthase A/B: cls (CJ263_11350), cls (CJ263_11485), CJ263_11855.
D-Glucose 6-phosphate <=> D-Fructose 6-phosphate (R00771, EC 5.3.1.9). Catalysed by glucose-6-phosphate isomerase: CJ263_09450.
D-Ornithine <=> 5-Amino-2-oxopentanoic acid. D-Ornithine + 2-Oxo acid <=> 5-Amino-2-oxopentanoic acid + D-Amino acid (R02459, EC 2.6.1.21). Catalysed by D-alanine transaminase: CJ263_19475.
Lactosylceramide sulfate <=> Gangliotriaosylceramide-II3 sulfate. Gangliotriaosylceramide-II3 sulfate + H2O <=> Lactosylceramide sulfate + N-Acetyl-D-galactosamine (R12963, EC 3.2.1.52). Catalysed by hexosaminidase: CJ263_01895, CJ263_06755.
Glutathione <=> Cys-Gly. Glutathione + H2O <=> Cys-Gly + L-Glutamate (R00494, EC 3.4.19.13). Catalysed by gamma-glutamyltranspeptidase / glutathione hydrolase: ggt (CJ263_18465).
Cys-Gly <=> Glycine + L-Cysteine. Cys-Gly + H2O <=> L-Cysteine + Glycine (R00899, EC 3.4.11.2, 3.4.13.-). Catalysed by aminopeptidase N: CJ263_02050, CJ263_10470, CJ263_20655; dipeptidase D: CJ263_00935.
Glutathione <=> (5-L-Glutamyl)-L-amino acid. Glutathione + L-Amino acid <=> Cys-Gly + (5-L-Glutamyl)-L-amino acid (R01262, EC 2.3.2.2). Catalysed by gamma-glutamyltranspeptidase / glutathione hydrolase: ggt.
R-S-Glutathione <=> R-S-Cysteinylglycine. R-S-Glutathione + H2O <=> R-S-Cysteinylglycine + L-Glutamate (R03916, EC 2.3.2.2). Catalysed by gamma-glutamyltranspeptidase / glutathione hydrolase: ggt.
R-S-Cysteinylglycine <=> S-Substituted L-cysteine. R-S-Cysteinylglycine + H2O <=> S-Substituted L-cysteine + Glycine (R04951, EC 3.4.11.2, 3.4.13.-). Catalysed by aminopeptidase N: CJ263_02050, CJ263_10470, CJ263_20655; dipeptidase D: CJ263_00935.
Glutathione disulfide <=> Glutathione. 2 Glutathione + NADP+ <=> Glutathione disulfide + NADPH + H+ (R00115, EC 1.8.1.7). Catalysed by glutathione reductase (NADPH): CJ263_05925, CJ263_11800.
L-Fucono-1,5-lactone <=> L-Fuconate. L-Fucono-1,5-lactone + H2O <=> L-Fuconate (R10689, EC 3.1.1.120). Catalysed by L-fucono-1,5-lactonase: CJ263_04605.
Nitroalkane <=> Nitrite. Ethylnitronate + Oxygen + Reduced FMN <=> Acetaldehyde + Nitrite + FMN + H2O (R00025, EC 1.13.12.16). Catalysed by nitronate monooxygenase: CJ263_09330.
4-Carboxy-4-hydroxy-2-oxoadipate <=> Oxaloacetate. 4-Carboxy-4-hydroxy-2-oxoadipate <=> Oxaloacetate + Pyruvate (R00350, EC 4.1.3.17). Catalysed by 4-hydroxy-4-methyl-2-oxoglutarate aldolase: CJ263_04640.
4-Hydroxy-2-oxoglutarate <=> Glyoxylate. 4-Hydroxy-2-oxoglutarate <=> Pyruvate + Glyoxylate (R00470, EC 4.1.3.42). Catalysed by 2-dehydro-3-deoxyphosphogluconate aldolase / (4S)-4-hydroxy-2-oxoglutarate aldolase: CJ263_06550.
L-Asparagine <=> L-Aspartate. L-Asparagine + H2O <=> L-Aspartate + Ammonia (R00485, EC 3.5.1.1). Catalysed by L-asparaginase: CJ263_04460, CJ263_15950.
L-Asparagine <=> L-Aspartate. ATP + L-Aspartate + L-Glutamine + H2O <=> AMP + Diphosphate + L-Asparagine + L-Glutamate (R00578, EC 6.3.5.4). Catalysed by asparagine synthase (glutamine-hydrolysing): asnB (CJ263_02915).
ITP <=> IMP. ITP + H2O <=> IMP + Diphosphate (R00720, EC 3.6.1.66). Catalysed by XTP/dITP diphosphohydrolase: CJ263_17815.
ITP <=> IDP. ATP + IDP <=> ADP + ITP (R00722, EC 2.7.4.6). Catalysed by nucleoside-diphosphate kinase: CJ263_00915.
Dolichyl phosphate D-mannose <=> GDP-mannose + Dolichyl phosphate. GDP-mannose + Dolichyl phosphate <=> GDP + Dolichyl phosphate D-mannose (R01009, EC 2.4.1.83). Catalysed by dolichol-phosphate mannosyltransferase: CJ263_10030.
O-Acetyl-L-homoserine <=> L-Homocysteine. O-Acetyl-L-homoserine + Hydrogen sulfide <=> L-Homocysteine + Acetate (R01287, EC 2.5.1.49). Catalysed by O-acetylhomoserine (thiol)-lyase: CJ263_13135.
2-Oxosuccinamate <=> Oxaloacetate. 2-Oxosuccinamate + H2O <=> Oxaloacetate + Ammonia (R00348, EC 3.5.1.3). Catalysed by omega-amidase: CJ263_09500.
Acyl-[acyl-carrier protein] <=> trans-2,3-Dehydroacyl-[acyl-carrier protein]. Acyl-[acyl-carrier protein] + NADP+ <=> trans-2,3-Dehydroacyl-[acyl-carrier protein] + NADPH + H+ (R01404, EC 1.3.1.10, 1.3.1.104). Catalysed by enoyl-[acyl-carrier protein] reductase I: CJ263_18185; enoyl-[acyl-carrier protein] reductase III: CJ263_18640.
1,4-beta-D-Xylan <=> D-Xylose. D-Xylose + 1,4-beta-D-Xylan <=> 1,4-beta-D-Xylan + H2O (R01433, EC 3.2.1.37). Catalysed by xylan 1,4-beta-xylosidase: CJ263_04765, CJ263_18050.
D-Xylose <=> D-Xylulose (R01432, EC 5.3.1.5). Catalysed by xylose isomerase: xylA.
D-Xylose <=> Xylitol. Xylitol + Oxygen <=> D-Xylose + Hydrogen peroxide (R07152, EC 1.1.3.41). Catalysed by alditol oxidase: CJ263_03980.
Cob(I)alamin <=> Cobamide coenzyme. ATP + Cob(I)alamin <=> Triphosphate + Cobamide coenzyme (R01492, EC 2.5.1.17). Catalysed by cob(I)alamin adenosyltransferase: CJ263_01670.
Deoxycytidine <=> dCMP. dCMP + H2O <=> Deoxycytidine + Orthophosphate (R01664, EC 3.1.3.5). Catalysed by 5'-nucleotidase: CJ263_18140; 5'/3'-nucleotidase: CJ263_10790.
Deoxycytidine <=> dCMP. ATP + Deoxycytidine <=> ADP + dCMP (R01666, EC 2.7.1.74). Catalysed by deoxyadenosine/deoxycytidine kinase: CJ263_13105.
Pyridoxal <=> Pyridoxamine. Pyridoxamine + H2O + Oxygen <=> Pyridoxal + Ammonia + Hydrogen peroxide (R01710, EC 1.4.3.5). Catalysed by pyridoxamine 5'-phosphate oxidase: CJ263_14705, pdxH.
Pyridoxal <=> Pyridoxine. Pyridoxine + Oxygen <=> Pyridoxal + Hydrogen peroxide (R01711, EC 1.4.3.5). Catalysed by pyridoxamine 5'-phosphate oxidase: CJ263_14705, pdxH.
(R)-S-Lactoylglutathione <=> (R)-Lactate. (R)-S-Lactoylglutathione + H2O <=> Glutathione + (R)-Lactate (R01736, EC 3.1.2.6). Catalysed by hydroxyacylglutathione hydrolase: CJ263_10550, CJ263_12245, CJ263_16740, CJ263_16745.
O-Acetyl-L-homoserine <=> L-Homocysteine. O-Acetyl-L-homoserine + Thiosulfate + Thioredoxin + H+ <=> L-Homocysteine + Sulfite + Thioredoxin disulfide + Acetate (R02026). Catalysed by O-acetylhomoserine (thiol)-lyase: CJ263_13135.
N-Methylhistamine <=> Methylimidazole acetaldehyde. N-Methylhistamine + H2O + Oxygen <=> Methylimidazole acetaldehyde + Ammonia + Hydrogen peroxide (R04674, EC 1.4.3.4). Catalysed by monoamine oxidase: CJ263_02540.
(S)-Lactaldehyde <=> Methylglyoxal. (S)-Lactaldehyde + NADP+ <=> Methylglyoxal + NADPH + H+ (R02260, EC 1.1.1.283). Catalysed by methylglyoxal/glyoxal reductase: CJ263_07870.
Arachidonate <=> Phosphatidylcholine. Phosphatidylcholine + H2O <=> 1-Acyl-sn-glycero-3-phosphocholine + Arachidonate (R01317, EC 3.1.1.4). Catalysed by phospholipase A1/A2: CJ263_03065.
Nicotinamide-beta-riboside <=> Nicotinamide. Nicotinamide-beta-riboside + Orthophosphate <=> Nicotinamide + alpha-D-Ribose 1-phosphate (R02294, EC 2.4.2.1). Catalysed by purine-nucleoside phosphorylase: CJ263_10640.
Nicotinamide-beta-riboside <=> Nicotinamide D-ribonucleotide. Nicotinamide D-ribonucleotide + H2O <=> Nicotinamide-beta-riboside + Orthophosphate (R02323, EC 3.1.3.5). Catalysed by 5'-nucleotidase: CJ263_18140; 5'/3'-nucleotidase: CJ263_10790.
Nicotinamide D-ribonucleotide <=> NAD+. ATP + Nicotinamide D-ribonucleotide <=> Diphosphate + NAD+ (R00137, EC 2.7.7.18). Catalysed by nicotinate-nucleotide adenylyltransferase: CJ263_07135.
Deoxycytidine <=> Deoxyuridine. Deoxycytidine + H2O <=> Deoxyuridine + Ammonia (R02485, EC 3.5.4.5). Catalysed by cytidine deaminase: cdd.
Deoxyuridine <=> dUMP. ATP + Deoxyuridine <=> ADP + dUMP (R02099, EC 2.7.1.21). Catalysed by thymidine kinase: CJ263_08770.
Deoxyuridine <=> dUMP. dUMP + H2O <=> Deoxyuridine + Orthophosphate (R02102, EC 3.1.3.5). Catalysed by 5'-nucleotidase: CJ263_18140; 5'/3'-nucleotidase: CJ263_10790.
Deoxyuridine <=> Uracil. Deoxyuridine + Orthophosphate <=> Uracil + 2-Deoxy-D-ribose 1-phosphate (R02484, EC 2.4.2.3, 2.4.2.4, 2.4.2.1). Catalysed by uridine phosphorylase: CJ263_18590; thymidine phosphorylase: CJ263_11885; purine-nucleoside phosphorylase: CJ263_10640.
(R)-Lactaldehyde <=> Methylglyoxal. (R)-Lactaldehyde + NAD+ <=> Methylglyoxal + NADH + H+ (R02527, EC 1.1.1.79). Catalysed by glyoxylate/hydroxypyruvate reductase: CJ263_19295.
(R)-S-Lactoylglutathione <=> Methylglyoxal. (R)-S-Lactoylglutathione <=> Glutathione + Methylglyoxal (R02530, EC 4.4.1.5). Catalysed by lactoylglutathione lyase: CJ263_06235, CJ263_08840, CJ263_19955.
beta-D-Fructose 6-phosphate <=> alpha-D-Glucose 6-phosphate. alpha-D-Glucose 6-phosphate <=> beta-D-Fructose 6-phosphate (R02740, EC 5.3.1.9). Catalysed by glucose-6-phosphate isomerase: CJ263_09450.
3-Oxoacyl-[acyl-carrier protein] <=> (3R)-3-Hydroxyacyl-[acyl-carrier protein]. (3R)-3-Hydroxyacyl-[acyl-carrier protein] + NADP+ <=> 3-Oxoacyl-[acyl-carrier protein] + NADPH + H+ (R02767, EC 1.1.1.100). Catalysed by 3-oxoacyl-[acyl-carrier protein] reductase: CJ263_03730, CJ263_06035, fabG.
(3R)-3-Hydroxyacyl-[acyl-carrier protein] <=> trans-2,3-Dehydroacyl-[acyl-carrier protein]. (3R)-3-Hydroxyacyl-[acyl-carrier protein] <=> trans-2,3-Dehydroacyl-[acyl-carrier protein] + H2O (R10208, EC 4.2.1.59). Catalysed by 3-hydroxyacyl-[acyl-carrier-protein] dehydratase: CJ263_06065, CJ263_06150, CJ263_13190, CJ263_18645; UDP-3-O-[3-hydroxymyristoyl] N-acetylglucosamine deacetylase / 3-hydroxyacyl-[acyl-carrier-protein] dehydratase: CJ263_18945.
UDP-N-acetylmuramoyl-L-alanine <=> UDP-N-acetylmuramoyl-L-alanyl-D-glutamate. ATP + UDP-N-acetylmuramoyl-L-alanine + D-Glutamate <=> ADP + Orthophosphate + UDP-N-acetylmuramoyl-L-alanyl-D-glutamate (R02783, EC 6.3.2.9). Catalysed by UDP-N-acetylmuramoylalanine--D-glutamate ligase: CJ263_13500.
UDP-N-acetylmuramoyl-L-alanyl-gamma-D-glutamyl-L-lysine <=> UDPMurNAc(oyl-L-Ala-D-gamma-Glu-L-Lys-D-Ala-D-Ala). ATP + UDP-N-acetylmuramoyl-L-alanyl-gamma-D-glutamyl-L-lysine + D-Alanyl-D-alanine <=> ADP + Orthophosphate + UDPMurNAc(oyl-L-Ala-D-gamma-Glu-L-Lys-D-Ala-D-Ala) (R04573, EC 6.3.2.10). Catalysed by UDP-N-acetylmuramoyl-tripeptide--D-alanyl-D-alanine ligase: CJ263_12945.
UDPMurNAc(oyl-L-Ala-D-gamma-Glu-L-Lys-D-Ala-D-Ala) <=> MurAc(oyl-L-Ala-D-gamma-Glu-L-Lys-D-Ala-D-Ala)-diphospho-undecaprenol. UDPMurNAc(oyl-L-Ala-D-gamma-Glu-L-Lys-D-Ala-D-Ala) + di-trans,poly-cis-Undecaprenyl phosphate <=> UMP + MurAc(oyl-L-Ala-D-gamma-Glu-L-Lys-D-Ala-D-Ala)-diphospho-undecaprenol (R05629, EC 2.7.8.13). Catalysed by phospho-N-acetylmuramoyl-pentapeptide-transferase: CJ263_13495.
MurAc(oyl-L-Ala-D-gamma-Glu-L-Lys-D-Ala-D-Ala)-diphospho-undecaprenol <=> Undecaprenyl-diphospho-N-acetylmuramoyl-(N-acetylglucosamine)-L-alanyl-gamma-D-glutamyl-L-lysyl-D-alanyl-D-alanine. MurAc(oyl-L-Ala-D-gamma-Glu-L-Lys-D-Ala-D-Ala)-diphospho-undecaprenol + UDP-N-acetyl-alpha-D-glucosamine <=> Undecaprenyl-diphospho-N-acetylmuramoyl-(N-acetylglucosamine)-L-alanyl-gamma-D-glutamyl-L-lysyl-D-alanyl-D-alanine + UDP (R05662, EC 2.4.1.227). Catalysed by UDP-N-acetylglucosamine--N-acetylmuramyl-(pentapeptide) pyrophosphoryl-undecaprenol N-acetylglucosamine transferase: murG.
XTP <=> Xanthosine 5'-phosphate. XTP + H2O <=> Xanthosine 5'-phosphate + Diphosphate (R02720, EC 3.6.1.66). Catalysed by XTP/dITP diphosphohydrolase: CJ263_17815.
5-Hydroxyindoleacetaldehyde <=> Serotonin. Serotonin + H2O + Oxygen <=> 5-Hydroxyindoleacetaldehyde + Ammonia + Hydrogen peroxide (R02908, EC 1.4.3.4). Catalysed by monoamine oxidase: CJ263_02540.
Pantetheine <=> Pantetheine 4'-phosphate. ATP + Pantetheine <=> ADP + Pantetheine 4'-phosphate (R02971, EC 2.7.1.33). Catalysed by type III pantothenate kinase: CJ263_10715.
UDP-N-acetylmuramoyl-L-alanine <=> UDP-N-acetylmuramate. ATP + UDP-N-acetylmuramate + L-Alanine <=> ADP + Orthophosphate + UDP-N-acetylmuramoyl-L-alanine (R03193, EC 6.3.2.8). Catalysed by UDP-N-acetylmuramate--alanine ligase: CJ263_13515.
2-Carboxy-2,5-dihydro-5-oxofuran-2-acetate <=> 3-Carboxy-cis,cis-muconate (R03307, EC 5.5.1.2). Catalysed by 3-carboxy-cis,cis-muconate cycloisomerase: pcaB (CJ263_16435).
3-Carboxy-cis,cis-muconate <=> 3,4-Dihydroxybenzoate. 3,4-Dihydroxybenzoate + Oxygen <=> 3-Carboxy-cis,cis-muconate (R01631, EC 1.13.11.3). Catalysed by protocatechuate 3,4-dioxygenase, alpha subunit: pcaG (CJ263_16430); protocatechuate 3,4-dioxygenase, beta subunit: pcaH (CJ263_16425).
2-Carboxy-2,5-dihydro-5-oxofuran-2-acetate <=> 2-Oxo-2,3-dihydrofuran-5-acetate. 2-Carboxy-2,5-dihydro-5-oxofuran-2-acetate <=> 2-Oxo-2,3-dihydrofuran-5-acetate + CO2 (R03470, EC 4.1.1.44). Catalysed by 4-carboxymuconolactone decarboxylase: CJ263_06605; 3-oxoadipate enol-lactonase / 4-carboxymuconolactone decarboxylase: CJ263_16440.
Vitamin K1 epoxide <=> Phylloquinol. Gla protein + Vitamin K1 epoxide + H2O <=> Gla protein precursor + Phylloquinol + CO2 + Oxygen (R05144, EC 4.1.1.90). Catalysed by vitamin K-dependent gamma-carboxylase: CJ263_05790.
3'-AMP <=> Adenosine. 3'-AMP + H2O <=> Adenosine + Orthophosphate (R01562, EC 3.1.3.6). Catalysed by 5'/3'-nucleotidase: CJ263_10790.
3'-UMP <=> Uridine. 3'-UMP + H2O <=> Uridine + Orthophosphate (R01877, EC 3.1.3.6). Catalysed by 5'/3'-nucleotidase: CJ263_10790.
Carbamate <=> Carbamoyl phosphate. ATP + Carbamate <=> ADP + Carbamoyl phosphate (R01395, EC 6.3.5.5). Catalysed by carbamoyl-phosphate synthase large subunit: CJ263_17660; carbamoyl-phosphate synthase small subunit: CJ263_03470.
D-Allose 6-phosphate <=> D-Allulose 6-phosphate (R09030, EC 5.3.1.6). Catalysed by ribose 5-phosphate isomerase B: rpiB.
L-Selenocysteine <=> L-Alanine + Hydrogen selenide. L-Selenocysteine + Reduced acceptor <=> Hydrogen selenide + L-Alanine + Acceptor (R03599, EC 4.4.1.16). Catalysed by cysteine desulfurase / selenocysteine lyase: CJ263_07585.
Linoleate <=> Phosphatidylcholine. Phosphatidylcholine + H2O <=> 1-Acyl-sn-glycero-3-phosphocholine + Linoleate (R07064, EC 3.1.1.4). Catalysed by phospholipase A1/A2: CJ263_03065.
Glutaminyl-tRNA <=> L-Glutamine. ATP + L-Glutamine + tRNA(Gln) <=> AMP + Diphosphate + Glutaminyl-tRNA (R03652, EC 6.1.1.18). Catalysed by glutaminyl-tRNA synthetase: CJ263_08270.
Aminoacetone <=> Methylglyoxal. Aminoacetone + H2O + Oxygen <=> Methylglyoxal + Ammonia + Hydrogen peroxide (R02529, EC 1.4.3.4). Catalysed by monoamine oxidase: CJ263_02540.
Phylloquinone <=> Phylloquinol. Phylloquinone + NADH + H+ <=> Phylloquinol + NAD+ (R03816, EC 1.6.5.2). Catalysed by NAD(P)H dehydrogenase (quinone): CJ263_15295.
3'-CMP <=> Cytidine. 3'-CMP + H2O <=> Cytidine + Orthophosphate (R02370, EC 3.1.3.6). Catalysed by 5'/3'-nucleotidase: CJ263_10790.
Globoside <=> alpha-D-Galactosyl-(1->4)-beta-D-galactosyl-(1->4)-beta-D-glucosyl-(1<->1)-ceramide. alpha-D-Galactosyl-(1->4)-beta-D-galactosyl-(1->4)-beta-D-glucosyl-(1<->1)-ceramide + N-Acetyl-D-galactosamine <=> Globoside + H2O (R04184, EC 3.2.1.52). Catalysed by hexosaminidase: CJ263_01895, CJ263_06755.
alpha-D-Galactosyl-(1->4)-beta-D-galactosyl-(1->4)-beta-D-glucosyl-(1<->1)-ceramide <=> Lactosylceramide. alpha-D-Galactosyl-(1->4)-beta-D-galactosyl-(1->4)-beta-D-glucosyl-(1<->1)-ceramide + H2O <=> D-Galactose + Lactosylceramide (R03618, EC 3.2.1.22). Catalysed by alpha-galactosidase: CJ263_02515.
N-Acetyl-D-galactosaminyl-(N-acetylneuraminyl)-D-galactosyl-D-glucosylceramide <=> GM3. N-Acetyl-D-galactosaminyl-(N-acetylneuraminyl)-D-galactosyl-D-glucosylceramide + H2O <=> GM3 + N-Acetyl-D-galactosamine (R04586, EC 3.2.1.52). Catalysed by hexosaminidase: CJ263_01895, CJ263_06755.
5-Hydroxykynurenamine <=> 4,6-Dihydroxyquinoline. 5-Hydroxykynurenamine + H2O + Oxygen <=> 4,6-Dihydroxyquinoline + Ammonia + Hydrogen peroxide + H2O (R04908, EC 1.4.3.4). Catalysed by monoamine oxidase: CJ263_02540.
Se-Methyl-L-selenocysteine <=> Methaneselenol. Se-Methyl-L-selenocysteine + H2O <=> Pyruvate + Ammonia + Methaneselenol (R09366, EC 4.4.1.1). Catalysed by cystathionine gamma-lyase: CJ263_09365.
L-Selenocystathionine <=> Selenohomocysteine. L-Selenocystathionine + H2O <=> Selenohomocysteine + Ammonia + Pyruvate (R04941, EC 4.4.1.13). Catalysed by cysteine-S-conjugate beta-lyase: CJ263_19860.
Selenohomocysteine <=> L-Selenomethionine. Selenohomocysteine + 5-Methyltetrahydropteroyltri-L-glutamate <=> L-Selenomethionine + Tetrahydropteroyltri-L-glutamate (R09365, EC 2.1.1.13). Catalysed by 5-methyltetrahydrofolate--homocysteine methyltransferase: CJ263_13310, CJ263_13315.
L-Selenomethionine <=> Methaneselenol. L-Selenomethionine + H2O <=> Methaneselenol + Ammonia + 2-Oxobutanoate (R04770, EC 4.4.1.1, 4.4.1.11). Catalysed by cystathionine gamma-lyase: CJ263_09365; methionine-gamma-lyase: CJ263_00005.
L-Selenomethionine <=> Selenomethionyl-tRNA(Met). ATP + L-Selenomethionine + tRNA(Met) <=> AMP + Diphosphate + Selenomethionyl-tRNA(Met) (R04773, EC 6.1.1.10). Catalysed by methionyl-tRNA synthetase: CJ263_05980.
GA2 <=> Lactosylceramide. GA2 + H2O <=> Lactosylceramide + N-Acetyl-D-galactosamine (R03492, EC 3.2.1.52). Catalysed by hexosaminidase: CJ263_01895, CJ263_06755.
Guanosine 3'-phosphate <=> Guanosine. Guanosine 3'-phosphate + H2O <=> Guanosine + Orthophosphate (R02148, EC 3.1.3.6). Catalysed by 5'/3'-nucleotidase: CJ263_10790.
cis-2-Chloro-4-carboxymethylenebut-2-en-1,4-olide <=> 2-Chloromaleylacetate. cis-2-Chloro-4-carboxymethylenebut-2-en-1,4-olide + H2O <=> 2-Chloromaleylacetate (R05511, EC 3.1.1.45). Catalysed by carboxymethylenebutenolidase: CJ263_16795.
L-Allothreonine <=> Glycine. L-Allothreonine <=> Glycine + Acetaldehyde (R06171, EC 4.1.2.48). Catalysed by threonine aldolase: CJ263_00245.
(6Z,9Z,12Z)-Octadecatrienoic acid <=> Linoleate. Linoleate + 2 Reduced ferredoxin + Oxygen + 2 H+ <=> (6Z,9Z,12Z)-Octadecatrienoic acid + 2 Oxidized ferredoxin + 2 H2O (R07063, EC 1.14.19.46). Catalysed by sn-1 linoleoyl-lipid 6-desaturase: CJ263_13770.
1-(1-Alkenyl)-sn-glycero-3-phosphoethanolamine <=> O-1-Alk-1-enyl-2-acyl-sn-glycero-3-phosphoethanolamine. O-1-Alk-1-enyl-2-acyl-sn-glycero-3-phosphoethanolamine + H2O <=> 1-(1-Alkenyl)-sn-glycero-3-phosphoethanolamine + Carboxylate (R07379, EC 3.1.1.4). Catalysed by phospholipase A1/A2: CJ263_03065.
2-Fluorobenzoate <=> 2-Fluorocyclohexadiene-cis,cis-1,2-diol-1-carboxylate. 2-Fluorobenzoate + NADH + H+ + Oxygen <=> 2-Fluorocyclohexadiene-cis,cis-1,2-diol-1-carboxylate + NAD+ (R08100, EC 1.14.12.10). Catalysed by benzoate/toluate 1,2-dioxygenase reductase component: CJ263_19460.
3-Fluorobenzoate <=> 5-Fluorocyclohexadiene-cis,cis-1,2-diol-1-carboxylate. 3-Fluorobenzoate + NADH + H+ + Oxygen <=> 5-Fluorocyclohexadiene-cis,cis-1,2-diol-1-carboxylate + NAD+ (R08109, EC 1.14.12.10). Catalysed by benzoate/toluate 1,2-dioxygenase reductase component: CJ263_19460.
4-Fluoromuconolactone <=> 2-Maleylacetate. 4-Fluoromuconolactone + H2O <=> 2-Maleylacetate + Hydrofluoric acid (R08121, EC 3.1.1.45). Catalysed by carboxymethylenebutenolidase: CJ263_16795.
4-Fluorobenzoate <=> 4-Fluorocyclohexadiene-cis,cis-1,2-diol-1-carboxylate. 4-Fluorobenzoate + NADH + H+ + Oxygen <=> 4-Fluorocyclohexadiene-cis,cis-1,2-diol-1-carboxylate + NAD+ (R08110, EC 1.14.12.10). Catalysed by benzoate/toluate 1,2-dioxygenase reductase component: CJ263_19460.
1-Keto-D-chiro-inositol <=> 2,4,6/3,5-Pentahydroxycyclohexanone (R09952, EC 5.3.99.11). Catalysed by 2-keto-myo-inositol isomerase: CJ263_16550.
2,3-Epoxymenaquinone <=> Menaquinol. 2,3-Epoxymenaquinone + Gla protein + H2O <=> Menaquinol + Gla protein precursor + CO2 + Oxygen (R09991, EC 4.1.1.90). Catalysed by vitamin K-dependent gamma-carboxylase: CJ263_05790.
Linamarin <=> Acetone cyanohydrin. Linamarin + H2O <=> Acetone cyanohydrin + beta-D-Glucose (R10040, EC 3.2.1.21). Catalysed by beta-glucosidase: CJ263_06745; beta-glucosidase: CJ263_05315.
L-Allothreonine <=> L-2-Amino-3-oxobutanoic acid. L-Allothreonine + NADP+ <=> L-2-Amino-3-oxobutanoic acid + NADPH + H+ (R10851, EC 1.1.1.381). Catalysed by 3-hydroxy acid dehydrogenase / malonic semialdehyde reductase: CJ263_09095.
(S)-2-Aminobutanoate <=> 2-Oxobutanoate. (S)-2-Aminobutanoate + 2-Oxoglutarate <=> 2-Oxobutanoate + L-Glutamate (R10991, EC 2.6.1.42). Catalysed by branched-chain amino acid aminotransferase: CJ263_02265, CJ263_20010.
H. pylori KDO2-lipid IVA <=> Stearoyl-KDO2-lipid IVA. Octadecanoyl-[acyl-carrier protein] + H. pylori KDO2-lipid IVA <=> Stearoyl-KDO2-lipid IVA + Acyl-carrier protein (R12193, EC 2.3.1.-). Catalysed by Kdo2-lipid IVA lauroyltransferase/acyltransferase: CJ263_06810, CJ263_18485.
Daidzin <=> Daidzein. Daidzin + H2O <=> Daidzein + beta-D-Glucose (R13051, EC 3.2.1.21). Catalysed by beta-glucosidase: CJ263_06745; beta-glucosidase: CJ263_05315.
beta-L-Fucopyranose <=> L-Fucono-1,5-lactone. beta-L-Fucopyranose + NADP+ <=> L-Fucono-1,5-lactone + NADPH + H+ (R13105, EC 1.1.1.435). Catalysed by L-fucose dehydrogenase: CJ263_04600.
Acyl-[acyl-carrier protein] + Malonyl-[acyl-carrier protein] <=> 3-Oxoacyl-[acyl-carrier protein] + CO2 + Acyl-carrier protein (R02768, EC 2.3.1.179, 2.3.1.41). Catalysed by 3-oxoacyl-[acyl-carrier-protein] synthase I: CJ263_06040, CJ263_06100; 3-oxoacyl-[acyl-carrier-protein] synthase II: CJ263_06120, fabF, CJ263_18650.

Other genes on the map:
CJ263_05255: cytochrome C oxidase subunit III [K00406]
CJ263_05250: CcoQ/FixQ family Cbb3-type cytochrome c oxidase assembly chaperone [K00407]
atpB (CJ263_07930): ATP synthase F0 subunit A [K02108]
atpF (CJ263_07920): ATP synthase F0 subunit B [K02109]
atpE (CJ263_07925): ATP synthase F0 subunit C [K02110]
CJ263_07910: F0F1 ATP synthase subunit alpha [K02111; EC 7.1.2.2, 7.2.2.1]
CJ263_09615: F0F1 ATP synthase subunit beta [K02112; EC 7.1.2.2, 7.2.2.1]
atpH (CJ263_07915): ATP synthase F1 subunit delta [K02113]
CJ263_09620: hypothetical protein [K02114]
atpG (CJ263_07905): ATP synthase F1 subunit gamma [K02115]
CJ263_04230: cytochrome c oxidase subunit I [K02274; EC 7.1.1.9]
CJ263_04235: cytochrome C oxidase subunit II [K02275; EC 7.1.1.9]
CJ263_04160: cytochrome oxidase subunit III [K02276; EC 7.1.1.9]
CJ263_04165: cytochrome oxidase subunit III [K02276; EC 7.1.1.9]
nagB (CJ263_00775): glucosamine-6-phosphate deaminase [K02564; EC 3.5.99.6]
CJ263_13485: penicillin-binding protein [K03587; EC 3.4.16.4]
CJ263_16380: Rieske (2Fe-2S) protein [K03862; EC 1.14.13.82]
CJ263_16385: hypothetical protein [K03863]
CJ263_11970: FAD-dependent oxidoreductase [K03885; EC 1.6.5.9]
CJ263_14895: FAD-dependent oxidoreductase [K03885; EC 1.6.5.9]
CJ263_07790: penicillin-binding protein [K05366; EC 2.4.99.28, 3.4.16.4]
CJ263_14495: penicillin-binding protein [K05366; EC 2.4.99.28, 3.4.16.4]
mrdA (CJ263_10820): penicillin-binding protein 2 [K05515; EC 3.4.16.4]
CJ263_16950: D-alanyl-D-alanine carboxypeptidase [K07259; EC 3.4.16.4, 3.4.21.-]
CJ263_02595: PKD domain-containing protein [K08738]
CJ263_06760: hypothetical protein [K08738]
CJ263_17490: Crp/Fnr family transcriptional regulator [K08738]
CJ263_05245: cytochrome C oxidase Cbb3 [K15862; EC 7.1.1.9]
CJ263_01400: DoxX family protein [K16937; EC 1.8.5.2]
CJ263_02465: hypothetical protein [K21162]
CJ263_04720: hypothetical protein [K21162]
CJ263_05480: hypothetical protein [K21162]
CJ263_10375: hypothetical protein [K21162]
CJ263_10385: hypothetical protein [K21162]
CJ263_20485: RNA-binding protein [K21162]
CJ263_07510: serine hydrolase [K21469; EC 3.4.16.4]

The pathway described above: Metabolic pathways - Maribacter cobaltidurans
KEGG pathway marb01100

Modules complete in this genome:
Lysine biosynthesis, DAP aminotransferase pathway, aspartate => lysine (M00527)
Valine/isoleucine biosynthesis, pyruvate => valine / 2-oxobutanoate => isoleucine (M00019)
Tryptophan biosynthesis, chorismate => tryptophan (M00023)
C10-C20 isoprenoid biosynthesis, bacteria (M00364)
Histidine biosynthesis, PRPP => histidine (M00026)
Ornithine biosynthesis, glutamate => ornithine (M00028)
Methionine degradation (M00035)
De novo purine biosynthesis, PRPP + glutamine => IMP (M00048)
Adenine ribonucleotide biosynthesis, IMP => ADP,ATP (M00049)
Guanine ribonucleotide biosynthesis, IMP => GDP,GTP (M00050)
Pyrimidine ribonucleotide biosynthesis, UMP => UDP/UTP,CDP/CTP (M00052)
Cytochrome c oxidase, cbb3-type (M00156)
Deoxyribonucleotide biosynthesis, ADP/GDP/CDP/UDP => dATP/dGTP/dCTP/dUTP (M00053)
beta-Oxidation, acyl-CoA synthesis (M00086)
CMP-KDO biosynthesis, ribulose-5P => CMP-KDO (M00063)
Cysteine biosynthesis, homocysteine + serine => cysteine (M00338)
Histidine degradation, histidine => N-formiminoglutamate => glutamate (M00045)
Citrate cycle, first carbon oxidation, oxaloacetate => 2-oxoglutarate (M00010)
Citrate cycle, second carbon oxidation, 2-oxoglutarate => oxaloacetate (M00011)
Glycolysis, core module involving three-carbon compounds (M00002)
Gluconeogenesis, oxaloacetate => fructose-6P (M00003)
Pentose phosphate pathway (Pentose phosphate cycle) (M00004)
PRPP biosynthesis, ribose-5P => PRPP (M00005)
Pentose phosphate pathway, oxidative phase, glucose-6P => ribulose-5P (M00006)
Glycolysis (Embden-Meyerhof pathway), glucose => pyruvate (M00001)
Pantothenate biosynthesis, valine/L-aspartate => pantothenate (M00119)
Pentose phosphate pathway, non-oxidative phase, fructose-6P => ribose-5P (M00007)
Citrate cycle (TCA cycle, Krebs cycle) (M00009)
Proline biosynthesis, glutamate => proline (M00015)
Threonine biosynthesis, aspartate => homoserine => threonine (M00018)
Coenzyme A biosynthesis, pantothenate => CoA (M00120)
Heme biosynthesis, plants and bacteria, glutamate => heme (M00121)
Biotin biosynthesis, pimeloyl-ACP/CoA => biotin (M00123)
Lycopene biosynthesis, geranylgeranyl-PP => lycopene (M00097)
Isoleucine biosynthesis, pyruvate => 2-oxobutanoate (M00535)
Cytochrome c oxidase, prokaryotes (M00155)
Glycine cleavage system (M00621)
Galactose degradation, Leloir pathway, galactose => alpha-D-glucose-1P (M00632)
UDP-Gal biosynthesis, Gal => UDP-Gal (M00554)
Isoleucine biosynthesis, threonine => 2-oxobutanoate => isoleucine (M00570)
Galacturonate degradation, bacteria, galacturonate => pyruvate + glyceraldehyde-3P (M00631)
F-type ATPase, prokaryotes and chloroplasts (M00157)
Leucine biosynthesis, 2-oxoisovalerate => 2-oxoisocaproate (M00432)
Fatty acid biosynthesis, initiation (M00082)
Fatty acid biosynthesis, elongation (M00083)
CAM (Crassulacean acid metabolism), dark (M00168)
Pyruvate oxidation, pyruvate => acetyl-CoA (M00307)
Phosphatidylethanolamine (PE) biosynthesis, PA => PS => PE (M00093)
dTDP-L-Rha biosynthesis, Glc-1P => dTDP-L-Rha (M00793)
Lipoic acid biosynthesis, plants and bacteria, octanoyl-ACP => dihydrolipoyl-E2/H (M00881)
Proline degradation, proline => glutamate (M00970)
Proline metabolism (M00972)
UDP-GalNAcA biosynthesis, UDP-GlcNAc => UDP-GalNAcA (M01036)
UDP-GlcA/GalA biosynthesis, UDP-Glc => UDP-GlcA => UDP-GalA (M00999)
UDP-ManNAcA biosynthesis, UDP-GlcNAc => UDP-ManNAcA (M01014)
CMP-Leg5Ac7Ac biosynthesis, UDP-BacNAc4NAc => CMP-Leg5Ac7Ac (M01011)
Zeaxanthin biosynthesis, lycopene => beta-carotene => zeaxanthin (M01045)
GDP-Man biosynthesis, Fru-6P => GDP-Man (M01000)

Related pathways:
Glycolysis / Gluconeogenesis; Citrate cycle (TCA cycle); Pentose phosphate pathway; Pentose and glucuronate interconversions; Fructose and mannose metabolism; Galactose metabolism; Ascorbate and aldarate metabolism; Fatty acid biosynthesis; Fatty acid degradation; Ubiquinone and other terpenoid-quinone biosynthesis; Oxidative phosphorylation; Arginine biosynthesis; Purine metabolism; Pyrimidine metabolism; Alanine, aspartate and glutamate metabolism; Glycine, serine and threonine metabolism; Monobactam biosynthesis; Cysteine and methionine metabolism; Valine, leucine and isoleucine degradation; Valine, leucine and isoleucine biosynthesis; Lysine biosynthesis; Lysine degradation; Arginine and proline metabolism; Carbapenem biosynthesis; Histidine metabolism; Tyrosine metabolism; Phenylalanine metabolism; Chlorocyclohexane and chlorobenzene degradation; Benzoate degradation; Fluorobenzoate degradation; Tryptophan metabolism; Phenylalanine, tyrosine and tryptophan biosynthesis; Novobiocin biosynthesis; beta-Alanine metabolism; Taurine and hypotaurine metabolism; Selenocompound metabolism; Cyanoamino acid metabolism; D-Amino acid metabolism; Glutathione metabolism; Starch and sucrose metabolism; Other glycan degradation; Amino sugar and nucleotide sugar metabolism; Streptomycin biosynthesis; Polyketide sugar unit biosynthesis; Acarbose and validamycin biosynthesis; Lipopolysaccharide biosynthesis; O-Antigen nucleotide sugar biosynthesis; Exopolysaccharide biosynthesis; Peptidoglycan biosynthesis; Teichoic acid biosynthesis; Glycerolipid metabolism; Inositol phosphate metabolism; Glycerophospholipid metabolism; Ether lipid metabolism; Linoleic acid metabolism; alpha-Linolenic acid metabolism; Sphingolipid metabolism; Pyruvate metabolism; Xylene degradation; Toluene degradation; Aminobenzoate degradation; Glyoxylate and dicarboxylate metabolism; Nitrotoluene degradation; Propanoate metabolism; Styrene degradation; Butanoate metabolism; C5-Branched dibasic acid metabolism; One carbon pool by folate; Methane metabolism; Carbon fixation by Calvin cycle; Other carbon fixation pathways; Thiamine metabolism; Riboflavin metabolism; Vitamin B6 metabolism; Nicotinate and nicotinamide metabolism; Pantothenate and CoA biosynthesis; Biotin metabolism; Lipoic acid metabolism; Folate biosynthesis; Porphyrin metabolism; Terpenoid backbone biosynthesis; Carotenoid biosynthesis; Pinene, camphor and geraniol degradation; Nitrogen metabolism; Sulfur metabolism; Degradation of flavonoids; Biosynthesis of various plant secondary metabolites; Biosynthesis of unsaturated fatty acids
